thiazole component of thiamine diphosphate biosynthesis I in an organism or community that the file does not name
Subsystem of output_orthofinder_from_IAI1 (PaulineGHG/aucomana), a genome-scale metabolic model of an organism or community that the file does not name. It holds 5 reactions and 4 genes.

- H+ + pyruvate + D-glyceraldehyde 3-phosphate => 1-deoxy-D-xylulose 5-phosphate + CO2 in the cytosol. 1-deoxyxylulose-5-phosphate synthase, thiamine-requiring, FAD-requiring, encoded by EC042_0458.
- 1-deoxy-D-xylulose 5-phosphate + 2-iminoacetate + a thiocarboxylated-[ThiS sulfur-carrier protein] => 2-[(2R,5Z)-2-carboxy-4-methylthiazol-5(2H)-ylidene]ethyl phosphate + 2 H2O + a [ThiS sulfur-carrier protein] in the cytosol. thiamin biosynthesis ThiGH complex subunit, encoded by EC042_4358.
- S-adenosyl-L-methionine + L-tyrosine + NADPH => 2-iminoacetate + 4-methylphenol + 5'-deoxyadenosine + L-methionine + NADP+ + H+ in the cytosol. thiamin biosynthesis ThiGH complex subunit, encoded by EC042_4357.
- an [L-cysteine desulfurase]-S-sulfanyl-L-cysteine + a [ThiI sulfur-carrier protein]-L-cysteine => an [L-cysteine desulfurase]-L-cysteine + a [ThiI sulfur-carrier protein]-S-sulfanyl-L-cysteine in the cytosol. cysteine desulfurase (tRNA sulfurtransferase), PLP-dependent, encoded by EC042_2734.
- L-cysteine + an [L-cysteine desulfurase]-L-cysteine => L-alanine + an [L-cysteine desulfurase]-S-sulfanyl-L-cysteine in the cytosol. cysteine desulfurase (tRNA sulfurtransferase), PLP-dependent, encoded by EC042_2734.

Genes: EC042_0458, EC042_4357, EC042_2734, EC042_4358